SRR22360836_bin.2 (ParkinsonLab/Chicken_microbiome): hypotaurine degradation
Organism: an organism or community that the file does not name
23 reactions and 1 gene.

- H2O + NADP + 2,5-Dioxopentanoate <-> 2 H+ + NADPH + 2-Oxoglutarate in the cytosol. 2,5-dioxopentanoate:NADP+ 5-oxidoreductase (EC 1.2.1.3, 1.1.1.70), encoded by k141_1997_1525_221. KEGG R00264; MetaNetX MNXR106443.
- H2O + NAD + Acetaldehyde -> 2 H+ + NADH + Acetate in the cytosol. Acetaldehyde:NAD+ oxidoreductase (EC 1.2.1.3, 1.1.1.70), encoded by k141_1997_1525_221. KEGG R00710; MetaNetX MNXR95749.
- 2 H+ + NADH + beta-Alanine <-> H2O + NAD + 3-Aminopropanal in the cytosol. 3-aminopropanal:NAD+ oxidoreductase (EC 1.2.1.3, 1.1.1.70), encoded by k141_1997_1525_221. KEGG R00904; MetaNetX MNXR95748.
- H2O + NAD + D-Glyceraldehyde -> 2 H+ + NADH + Glycerate in the cytosol. D-Glyceraldehyde:NAD+ oxidoreductase (EC 1.2.1.3, 1.1.1.70), encoded by k141_1997_1525_221. KEGG R01752; MetaNetX MNXR100310.
- H2O + NADP + 4-Aminobutanal -> 2 H+ + NADPH + GABA in the cytosol. 4-Aminobutyraldehyde:NAD+ oxidoreductase (EC 1.2.1.3, 1.1.1.70), encoded by k141_1997_1525_221. KEGG R01986; MetaNetX MNXR94991.
- H2O + NAD + 4-Aminobutanal -> 2 H+ + NADH + GABA in the cytosol. 4-aminobutanal:NAD+ 1-oxidoreductase (EC 1.2.1.3, 1.1.1.70), encoded by k141_1997_1525_221. KEGG R02549; MetaNetX MNXR95191.
- H2O + NAD + Indoleacetaldehyde <-> 2 H+ + NADH + Indoleacetate in the cytosol. Indole-3-acetaldehyde:NAD+ oxidoreductase (EC 1.2.1.3, 1.1.1.70), encoded by k141_1997_1525_221. KEGG R02678; MetaNetX MNXR95744.
- H2O + NAD + 2-Propyn-1-al <-> 2 H+ + NADH + Propynoate in the cytosol. 2-Propyn-1-al:NAD+ oxidoreductase (EC 1.2.1.3, 1.1.1.70), encoded by k141_1997_1525_221. KEGG R02940; MetaNetX MNXR107839.
- 2 H2O + NAD + Glucurone -> 3 H+ + NADH + D-Glucarate in the cytosol. D-Glucuronolactone:NAD+ oxidoreductase (EC 1.2.1.3, 1.1.1.70), encoded by k141_1997_1525_221. KEGG R02957; MetaNetX MNXR95753.
- H2O + NAD + 4-Trimethylammoniobutanal <-> 2 H+ + NADH + gamma-butyrobetaine in the cytosol. 4-Trimethylammoniobutanal:NAD+ 1-oxidoreductase (EC 1.2.1.3, 1.1.1.70), encoded by k141_1997_1525_221. KEGG R03283; MetaNetX MNXR108074.
- H2O + NAD + Protocatechuatealdehyde <-> 2 H+ + NADH + Homoprotocatechuate in the cytosol. 3,4-Dihydroxyphenylacetaldehyde:NAD+ oxidoreductase (EC 1.2.1.3, 1.1.1.70), encoded by k141_1997_1525_221. KEGG R03300; MetaNetX MNXR94831.
- H2O + NAD + 3-Oxo-2-methylpropanoate <-> 2 H+ + NADH + Methylmalonate in the cytosol. (S)-Methylmalonate semialdehyde:NAD+ oxidoreductase (EC 1.2.1.3, 1.1.1.70), encoded by k141_1997_1525_221.
- H2O + NAD + Imidazole acetaldehyde <-> 2 H+ + NADH + 4-Imidazoleacetate in the cytosol. Imidazole acetaldehyde:NAD+ oxidoreductase (EC 1.2.1.3, 1.1.1.70), encoded by k141_1997_1525_221. KEGG R04065; MetaNetX MNXR95745.
- H2O + NAD + 3alpha,7alpha-Dihydroxy-5beta-cholestan-26-al <-> 2 H+ + NADH + 3alpha,7alpha-Dihydroxy-5beta-cholestanate in the cytosol. 3alpha,7alpha-Dihydroxy-5beta-cholestan-26-al:NAD+ oxidoreductase (EC 1.2.1.3, 1.1.1.70), encoded by k141_1997_1525_221. KEGG R04506; MetaNetX MNXR108934.
- H2O + NAD + 3,4-Dihydroxymandelaldehyde <-> 2 H+ + NADH + Dihydroxymandelic acid in the cytosol. 3,4-Dihydroxymandelaldehyde:NAD+ oxidoreductase (EC 1.2.1.3, 1.1.1.70), encoded by k141_1997_1525_221. KEGG R04882; MetaNetX MNXR109188.
- H2O + NAD + 3-Methoxy-4-hydroxyphenylglycolaldehyde <-> 2 H+ + NADH + Vanillylmandelic acid in the cytosol. 3-Methoxy-4-hydroxyphenylglycolaldehyde:NAD+ oxidoreductase (EC 1.2.1.3, 1.1.1.70), encoded by k141_1997_1525_221. KEGG R04891; MetaNetX MNXR109196.
- H2O + NAD + 5-Hydroxyindoleacetaldehyde <-> 2 H+ + NADH + 5-Hydroxyindoleacetate in the cytosol. 5-Hydroxyindoleacetaldehyde:NAD+ oxidoreductase (EC 1.2.1.3, 1.1.1.70), encoded by k141_1997_1525_221. KEGG R04903; MetaNetX MNXR109205.
- H2O + NAD + N4-Acetylaminobutanal <-> 2 H+ + NADH + 4-Acetamidobutanoate in the cytosol. N4-Acetylaminobutanal:NAD+ oxidoreductase (EC 1.2.1.3, 1.1.1.70), encoded by k141_1997_1525_221. KEGG R05050; MetaNetX MNXR101805.
- H2O + NAD + 2-Chloroethanal <-> 2 H+ + NADH + Chloroacetic acid in the cytosol. Chloroacetaldehyde:NAD+ oxidoreductase (EC 1.2.1.3, 1.1.1.70), encoded by k141_1997_1525_221. KEGG R05286; MetaNetX MNXR109457.
- H2O + NAD + Perillaldehyde <-> 2 H+ + NADH + Perillic acid in the cytosol. Aldehyde:NAD+ oxidoreductase (EC 1.2.1.3, 1.1.1.70), encoded by k141_1997_1525_221. KEGG R06366; MetaNetX MNXR110183.
- H2O + NAD + octanal <-> 2 H+ + NADH + octanoate in the cytosol. 1-octanal dehydrogenase (NAD+) (EC 1.2.1.3, 1.1.1.70), encoded by k141_1997_1525_221. MetaNetX MNXR95760.
- H2O + NAD + 1-Octanal <-> 2 H+ + NADH + octanoate in the cytosol. fatty aldehyde dehydrogenase (EC 1.2.1.3, 1.1.1.70), encoded by k141_1997_1525_221.
- H2O + NAD + 3-Butyn-1-al <-> 2 H+ + NADH + 3-Butynoate in the cytosol. 3-Butyn-1-al:NAD+ oxidoreductase (EC 1.2.1.3, 1.1.1.70), encoded by k141_1997_1525_221.